# Cardiolipin Biosynthesis CL(11:0/11:0/18:2(9Z,11Z)/i-22:0) (SMP0182637, PW184329)

Organism: Homo sapiens
Category: Metabolite Pathway / Metabolic

## Summary
Cardiolipin (CL) is an important component of the inner mitochondrial membrane where it constitutes about 20% of the total lipid composition. It is essential for the optimal function of numerous enzymes that are involved in mitochondrial energy metabolism (Wikipedia). Cardiolipin biosynthesis occurs mainly in the mitochondria, but there also exists an alternative synthesis route for CDP-diacylglycerol that takes place in the endoplasmic reticulum. This second route may supplement this pathway. All membrane-localized enzymes are coloured dark green in the image. First, dihydroxyacetone phosphate (or glycerone phosphate) from glycolysis is used by the cytosolic enzyme glycerol-3-phosphate dehydrogenase [NAD(+)] to synthesize sn-glycerol 3-phosphate. Second, the mitochondrial outer membrane enzyme glycerol-3-phosphate acyltransferase esterifies an acyl-group to the sn-1 position of sn-glycerol 3-phosphate to form 1-acyl-sn-glycerol 3-phosphate (lysophosphatidic acid or LPA). Third, the enzyme 1-acyl-sn-glycerol-3-phosphate acyltransferase converts LPA into phosphatidic acid (PA or 1,2-diacyl-sn-glycerol 3-phosphate) by esterifying an acyl-group to the sn-2 position of the glycerol backbone. PA is then transferred to the inner mitochondrial membrane to continue cardiolipin synthesis. Fourth, magnesium-dependent phosphatidate cytidylyltransferase catalyzes the conversion of PA into CDP-diacylglycerol. Fifth, CDP-diacylglycerol--glycerol-3-phosphate 3-phosphatidyltransferase synthesizes phosphatidylglycerophosphate (PGP). Sixth, phosphatidylglycerophosphatase and protein-tyrosine phosphatase dephosphorylates PGP to form phosphatidylglycerol (PG). Last, cardiolipin synthase catalyzes the synthesis of cardiolipin by transferring a phosphatidyl group from a second CDP-diacylglycerol to PG. It requires a divalent metal cation cofactor.

## Proteins
Glycerol-3-phosphate dehydrogenase [NAD(+)], cytoplasmic (GPD1, P21695); 1-Acyl-sn-glycerol-3-phosphate acyltransferase epsilon (AGPAT5, Q9NUQ2); Phosphatidate cytidylyltransferase 2 (CDS2, O95674); CDP-diacylglycerol--glycerol-3-phosphate 3-phosphatidyltransferase, mitochondrial (PGS1, Q32NB8); Phosphatidylglycerophosphatase and protein-tyrosine phosphatase 1 (PTPMT1, Q8WUK0); Cardiolipin synthase (CRLS1, Q9UJA2); Glycerol-3-phosphate acyltransferase

## Genes in the diagram
GPAM

## Metabolites
CDP-DG(18:2(9Z,11Z)/i-22:0); Coenzyme A; Cytidine monophosphate; Cytidine triphosphate; Dihydroxyacetone phosphate; Glycerol 3-phosphate; Hydrogen Ion; NAD; NADH; PG(16:0/16:0); Phosphate; Pyrophosphate; Undecanoyl-CoA; Water

## Reactions among these elements
1. Dihydroxyacetone phosphate + NADH => Glycerol 3-phosphate + NAD; catalyst: Glycerol-3-phosphate dehydrogenase [NAD(+)], cytoplasmic (GPD1)

## References
PMID 16678169, PMID 21173190, PMID 22409430, PMID 18238778, PMID 16460752, PMID 24549054, PMID 7772607, PMID 14702039, PMID 17974005